One subsystem of ecoli-GEM (hongzhonglu/AlphaGEM), a genome-scale metabolic model of Escherichia coli str. K-12 substr. MG1655: 52 reactions and 103 genes.
The model file names no subsystems; reactions are grouped by the subsystem or pathway that their identifiers have in BiGG, VMH, KEGG or MetaCyc, so a group may be only a fragment of its pathway.

- Glycerol 3-phosphate + Ubiquinone-8 => Dihydroxyacetone phosphate + Ubiquinol-8 in the cytoplasm. glycerol-3-phosphate dehydrogenase (ubiquinone-8), encoded by (glpC [b2243] and glpB [b2242] and glpA [b2241]) or glpD [b3426].
- L-Carnitine + gamma-butyrobetainyl-CoA <=> L-Carnitinyl-CoA + gamma-butyrobetaine in the cytoplasm. gamma-butyrobetainyl-CoA: carnitine CoA transferase (EC 2.8.3.21), encoded by caiB [b0038].
- L-Carnitine + crotonobetainyl-CoA <=> L-Carnitinyl-CoA + crotonobetaine in the cytoplasm. crotonobetainyl-CoA: carnitine CoA transferase (EC 2.8.3.21), encoded by caiB [b0038].
- L-Carnitinyl-CoA <=> H2O + crotonobetainyl-CoA in the cytoplasm. Carnityl-CoA dehydratse (EC 4.2.1.149), encoded by caiD [b0036].
- L-Carnitinyl-CoA <=> D-carnitinyl-CoA in the cytoplasm. carnitine-CoA racemase (EC 5.1.1), encoded by caiD [b0036].
- ATP + Coenzyme A + crotonobetaine => Phosphate + ADP + crotonobetainyl-CoA in the cytoplasm. Crotonobetaine-CoA Ligase, encoded by caiC [b0037].
- H+ + Nicotinamide adenine dinucleotide phosphate - reduced + Oxidized thioredoxin => Nicotinamide adenine dinucleotide phosphate + Reduced thioredoxin in the cytoplasm. thioredoxin reductase (NADPH) (EC 1.6.4.5, 1.8.1.9), encoded by (trxB [b0888] and trxA [b3781]) or (trxC [b2582] and trxB [b0888]).
- Nicotinamide adenine dinucleotide + Nicotinamide adenine dinucleotide phosphate - reduced => Nicotinamide adenine dinucleotide - reduced + Nicotinamide adenine dinucleotide phosphate in the cytoplasm. NAD transhydrogenase (EC 1.6.1.1, 1.6.1.2, 1.6.1.3), encoded by sthA [b3962].
- H+ + Nicotinamide adenine dinucleotide - reduced + Ubiquinone-8 => Nicotinamide adenine dinucleotide + Ubiquinol-8 in the cytoplasm. NADH dehydrogenase (ubiquinone-8 ), encoded by ndh [b1109] or kefF [b0046] or yieF [b3713] or wrbA [b1004].
- 2 H+ [peroxisome] + Nicotinamide adenine dinucleotide - reduced [cytoplasm] + Nicotinamide adenine dinucleotide phosphate [cytoplasm] => 2 H+ [cytoplasm] + Nicotinamide adenine dinucleotide [cytoplasm] + Nicotinamide adenine dinucleotide phosphate - reduced [cytoplasm]. NAD(P) transhydrogenase (periplasm) (EC 1.6.1.1), encoded by pntB [b1602] and pntA [b1603].
- 0.5 O2 [cytoplasm] + 2 H+ [cytoplasm] + Ubiquinol-8 [cytoplasm] => H2O [cytoplasm] + 2 H+ [peroxisome] + Ubiquinone-8 [cytoplasm]. cytochrome oxidase bd (ubiquinol-8: 2 protons) (periplasm), encoded by (appC [b0978] and appB [b0979]) or (cydB [b0734] and cydA [b0733] and cydX [b4515]).
- 4 H+ [peroxisome] + Phosphate [cytoplasm] + ADP [cytoplasm] <=> H2O [cytoplasm] + 3 H+ [cytoplasm] + ATP [cytoplasm]. ATP synthase (four protons for one ATP) (periplasm) (EC 3.6.3.14), encoded by (atpI [b3739] and atpC [b3731] and atpG [b3733] and atpH [b3735] and atpA [b3734] and atpD [b3732] and atpB [b3738] and atpF [b3736] and atpE [b3737]) or (atpC [b3731] and atpG [b3733] and atpH [b3735] and atpA [b3734] and atpD [b3732] and atpB [b3738] and atpF [b3736] and atpE [b3737]).
- H2O [peroxisome] + D-Glucose [peroxisome] + Ubiquinone-8 [cytoplasm] => D-Gluconate [peroxisome] + H+ [peroxisome] + Ubiquinol-8 [cytoplasm]. Glucose dehydrogenase (ubiquinone-8 as acceptor) (periplasm), encoded by gcd [b0124] or yliI [b0837].
- ATP + Diphosphate => ADP + Inorganic triphosphate in the cytoplasm. polyphosphate kinase, encoded by ppk [b2501].
- L-Lactate + Ubiquinone-8 => Pyruvate + Ubiquinol-8 in the cytoplasm. L-Lactate dehydrogenase (ubiquinone) (EC 1.1.2.3), encoded by (ykgG [b0308] and ykgE [b0306] and ykgF [b0307]) or lldD [b3605].
- Pyruvate + H2O + Ubiquinone-8 => CO2 + Acetate + Ubiquinol-8 in the cytoplasm. pyruvate oxidase, encoded by poxB [b0871].
- H+ + Nicotinamide adenine dinucleotide phosphate - reduced + Ubiquinone-8 => Nicotinamide adenine dinucleotide phosphate + Ubiquinol-8 in the cytoplasm. NADPH Quinone Reductase (Ubiquinone-8), encoded by mdaB [b3028].
- ATP + Phosphate => Diphosphate + ADP in the cytoplasm. polyphosphate kinase, encoded by ppk [b2501].
- Nitrate [cytoplasm] + 2 H+ [cytoplasm] + Ubiquinol-8 [cytoplasm] => H2O [cytoplasm] + Nitrite [cytoplasm] + 2 H+ [peroxisome] + Ubiquinone-8 [cytoplasm]. Nitrate reductase (Ubiquinol-8) (periplasm), encoded by (narY [b1467] and narZ [b1468] and narW [b1466] and narV [b1465]) or (narG [b1224] and narI [b1227] and narJ [b1226] and narH [b1225]).
- Nitrite + 5 H+ + 3 Nicotinamide adenine dinucleotide - reduced => 2 H2O + Ammonium + 3 Nicotinamide adenine dinucleotide in the cytoplasm. nitrite Reductase (NADH) (EC 1.7.1.15, 1.7.1.4), encoded by nirD [b3366] and nirB [b3365].
- D-Lactate + Ubiquinone-8 => Pyruvate + Ubiquinol-8 in the cytoplasm. D-lactate dehydrogenase, encoded by dld [b2133].
- 2 O2 + Ubiquinol-8 => 2 Superoxide anion + 2 H+ + Ubiquinone-8 in the cytoplasm. quinol monooxygenase (Ubiquinol-8), encoded by ygiN [b3029].
- H2 [cytoplasm] + 2 H+ [cytoplasm] + Ubiquinone-8 [cytoplasm] => 2 H+ [peroxisome] + Ubiquinol-8 [cytoplasm]. hydrogenase (ubiquinone-8: 2 protons) (periplasm), encoded by (hyaB [b0973] and hyaC [b0974] and hyaA [b0972]) or (hybC [b2994] and hybO [b2997] and hybA [b2996] and hybB [b2995]) or (hycD [b2722] and hycC [b2723] and hycB [b2724] and hycF [b2720] and hycE [b2721] and hycG [b2719]).
- 0.5 O2 [cytoplasm] + 4 H+ [cytoplasm] + Ubiquinol-8 [cytoplasm] => H2O [cytoplasm] + 4 H+ [peroxisome] + Ubiquinone-8 [cytoplasm]. cytochrome oxidase bo3 (ubiquinol-8: 4 protons) (periplasm), encoded by cyoA [b0432] and cyoB [b0431] and cyoD [b0429] and cyoC [b0430].
- Succinate + Ubiquinone-8 => Fumarate + Ubiquinol-8 in the cytoplasm. succinate dehydrogenase (irreversible), encoded by sdhC [b0721] and sdhD [b0722] and sdhA [b0723] and sdhB [b0724].
- 4 H+ [cytoplasm] + Nicotinamide adenine dinucleotide - reduced [cytoplasm] + Ubiquinone-8 [cytoplasm] => 3 H+ [peroxisome] + Nicotinamide adenine dinucleotide [cytoplasm] + Ubiquinol-8 [cytoplasm]. NADH dehydrogenase (ubiquinone-8 & 3 protons) (periplasm) (EC 1.6.5.3), encoded by nuoK [b2279] and nuoM [b2277] and nuoF [b2284] and nuoH [b2282] and nuoL [b2278] and nuoA [b2288] and nuoN [b2276] and nuoB [b2287] and nuoG [b2283] and nuoI [b2281] and nuoC [b2286] and nuoJ [b2280] and nuoE [b2285].
- ATP + Coenzyme A + D-Carnitine => Phosphate + ADP + D-carnitinyl-CoA in the cytoplasm. D-Carnitine-CoA Ligase, encoded by caiC [b0037].
- L-Carnitine + ATP + Coenzyme A => Phosphate + ADP + L-Carnitinyl-CoA in the cytoplasm. Carnitine-CoA Ligase, encoded by caiC [b0037].
- Formate [peroxisome] + 2 H+ [cytoplasm] + Ubiquinone-8 [cytoplasm] => CO2 [peroxisome] + H+ [peroxisome] + Ubiquinol-8 [cytoplasm]. formate dehydrogenase (quinone-8) (periplasm), encoded by (fdoH [b3893] and fdoG [b3894] and fdoI [b3892]) or (fdnG [b1474] and fdnI [b1476] and fdnH [b1475]).
- 2-Demethylmenaquinone 8 + Glycerol 3-phosphate => Dihydroxyacetone phosphate + 2-Demethylmenaquinol 8 in the cytoplasm. glycerol-3-phosphate dehydrogenase (demethylmenaquinone-8) (EC 1.1.99.5), encoded by glpC [b2243] and glpB [b2242] and glpA [b2241].
- Dimethyl sulfoxide + 2-Demethylmenaquinol 8 => H2O + Dimethyl sulfide + 2-Demethylmenaquinone 8 in the cytoplasm. Dimethyl sulfoxide reductase (Demethylmenaquinol 8), encoded by dmsB [b0895] and dmsC [b0896] and dmsA [b0894].
- H+ + 2-Demethylmenaquinone 8 + Nicotinamide adenine dinucleotide - reduced => Nicotinamide adenine dinucleotide + 2-Demethylmenaquinol 8 in the cytoplasm. NADH dehydrogenase (demethylmenaquinone-8 & 0 protons), encoded by ndh [b1109] or wrbA [b1004] or kefF [b0046] or yieF [b3713].
- Trimethylamine N-oxide + H+ + 2-Demethylmenaquinol 8 => H2O + 2-Demethylmenaquinone 8 + trimethylamine in the cytoplasm. Trimethylamine N-oxide reductase (demethylmenaquinol 8), encoded by dmsB [b0895] and dmsC [b0896] and dmsA [b0894].
- H+ + 2-Demethylmenaquinone 8 + Nicotinamide adenine dinucleotide phosphate - reduced => Nicotinamide adenine dinucleotide phosphate + 2-Demethylmenaquinol 8 in the cytoplasm. NADPH Quinone Reductase (2-Demethylmenaquinone-8), encoded by mdaB [b3028].
- Trimethylamine N-oxide [peroxisome] + H+ [peroxisome] + 2-Demethylmenaquinol 8 [cytoplasm] => H2O [peroxisome] + 2-Demethylmenaquinone 8 [cytoplasm] + trimethylamine [peroxisome]. Trimethylamine N-oxide reductase (demethylmenaquinol 8) (periplasm), encoded by (torA [b0997] and torC [b0996]) or (torZ [b1872] and torY [b1873]).
- H2 [cytoplasm] + 2 H+ [cytoplasm] + 2-Demethylmenaquinone 8 [cytoplasm] => 2 H+ [peroxisome] + 2-Demethylmenaquinol 8 [cytoplasm]. Hydrogenase (Demethylmenaquinone-8: 2 protons) (periplasm) (EC 1.18.99.1), encoded by (hyaB [b0973] and hyaC [b0974] and hyaA [b0972]) or (hybC [b2994] and hybO [b2997] and hybA [b2996] and hybB [b2995]).
- Dimethyl sulfoxide [peroxisome] + 2-Demethylmenaquinol 8 [cytoplasm] => H2O [peroxisome] + Dimethyl sulfide [peroxisome] + 2-Demethylmenaquinone 8 [cytoplasm]. Dimethyl sulfoxide reductase (Demethylmenaquinol 8) (periplasm), encoded by torZ [b1872] and torY [b1873].
- 4 H+ [cytoplasm] + 2-Demethylmenaquinone 8 [cytoplasm] + Nicotinamide adenine dinucleotide - reduced [cytoplasm] => 3 H+ [peroxisome] + Nicotinamide adenine dinucleotide [cytoplasm] + 2-Demethylmenaquinol 8 [cytoplasm]. NADH dehydrogenase (demethylmenaquinone-8 & 3 protons) (periplasm) (EC 1.6.5.3), encoded by nuoK [b2279] and nuoM [b2277] and nuoF [b2284] and nuoH [b2282] and nuoL [b2278] and nuoA [b2288] and nuoN [b2276] and nuoB [b2287] and nuoG [b2283] and nuoI [b2281] and nuoC [b2286] and nuoJ [b2280] and nuoE [b2285].
- H+ + Menaquinone 8 + Nicotinamide adenine dinucleotide - reduced => Nicotinamide adenine dinucleotide + Menaquinol 8 in the cytoplasm. NADH dehydrogenase (menaquinone-8 & 0 protons), encoded by ndh [b1109] or yieF [b3713] or kefF [b0046] or wrbA [b1004].
- Dimethyl sulfoxide + Menaquinol 8 => H2O + Dimethyl sulfide + Menaquinone 8 in the cytoplasm. Dimethyl sulfoxide reductase (Menaquinol 8), encoded by (ynfG [b1589] and ynfH [b1590] and ynfF [b1588] and ynfE [b1587]) or (dmsB [b0895] and dmsC [b0896] and dmsA [b0894]).
- Menaquinone 8 + Glycerol 3-phosphate => Dihydroxyacetone phosphate + Menaquinol 8 in the cytoplasm. glycerol-3-phosphate dehydrogenase (menaquinone-8), encoded by glpC [b2243] and glpB [b2242] and glpA [b2241].
- Trimethylamine N-oxide + H+ + Menaquinol 8 => H2O + Menaquinone 8 + trimethylamine in the cytoplasm. Trimethylamine N-oxide reductase (menaquinol 8), encoded by (dmsB [b0895] and dmsC [b0896] and dmsA [b0894]) or (ynfG [b1589] and ynfH [b1590] and ynfF [b1588] and ynfE [b1587]).
- H2 [cytoplasm] + 2 H+ [cytoplasm] + Menaquinone 8 [cytoplasm] => 2 H+ [peroxisome] + Menaquinol 8 [cytoplasm]. Hydrogenase (menaquinone8: 2 protons) (periplasm), encoded by (hyaB [b0973] and hyaC [b0974] and hyaA [b0972]) or (hybC [b2994] and hybO [b2997] and hybA [b2996] and hybB [b2995]).
- Nitrate [cytoplasm] + 2 H+ [cytoplasm] + Menaquinol 8 [cytoplasm] => H2O [cytoplasm] + Nitrite [cytoplasm] + 2 H+ [peroxisome] + Menaquinone 8 [cytoplasm]. Nitrate reductase (Menaquinol-8) (periplasm), encoded by (narY [b1467] and narZ [b1468] and narW [b1466] and narV [b1465]) or (narG [b1224] and narI [b1227] and narJ [b1226] and narH [b1225]).
- L-Lactate + Menaquinone 8 => Pyruvate + Menaquinol 8 in the cytoplasm. L-Lactate dehydrogenase (menaquinone) (EC 1.1.2.3), encoded by (ykgE [b0306] and ykgG [b0308] and ykgF [b0307]) or lldD [b3605].
- Trimethylamine N-oxide [peroxisome] + H+ [peroxisome] + Menaquinol 8 [cytoplasm] => H2O [peroxisome] + Menaquinone 8 [cytoplasm] + trimethylamine [peroxisome]. Trimethylamine N-oxide reductase (menaquinol 8) (periplasm), encoded by (torA [b0997] and torC [b0996]) or (torZ [b1872] and torY [b1873]).
- H+ + Menaquinone 8 + Nicotinamide adenine dinucleotide phosphate - reduced => Nicotinamide adenine dinucleotide phosphate + Menaquinol 8 in the cytoplasm. NADPH Quinone Reductase (Menaquinone-8), encoded by mdaB [b3028].
- Dimethyl sulfoxide [peroxisome] + Menaquinol 8 [cytoplasm] => H2O [peroxisome] + Dimethyl sulfide [peroxisome] + Menaquinone 8 [cytoplasm]. Dimethyl sulfoxide reductase (Menaquinol 8) (periplasm), encoded by torZ [b1872] and torY [b1873].
- 4 H+ [cytoplasm] + Menaquinone 8 [cytoplasm] + Nicotinamide adenine dinucleotide - reduced [cytoplasm] => 3 H+ [peroxisome] + Nicotinamide adenine dinucleotide [cytoplasm] + Menaquinol 8 [cytoplasm]. NADH dehydrogenase (menaquinone-8 & 3 protons) (periplasm) (EC 1.6.5.3), encoded by nuoK [b2279] and nuoM [b2277] and nuoF [b2284] and nuoH [b2282] and nuoL [b2278] and nuoA [b2288] and nuoN [b2276] and nuoB [b2287] and nuoG [b2283] and nuoI [b2281] and nuoC [b2286] and nuoJ [b2280] and nuoE [b2285].
- 0.5 O2 [cytoplasm] + 2 H+ [cytoplasm] + Menaquinol 8 [cytoplasm] => H2O [cytoplasm] + 2 H+ [peroxisome] + Menaquinone 8 [cytoplasm]. cytochrome oxidase bd (menaquinol-8: 2 protons) (periplasm), encoded by appC [b0978] and appB [b0979].
- Formate [peroxisome] + 2 H+ [cytoplasm] + Menaquinone 8 [cytoplasm] => CO2 [peroxisome] + H+ [peroxisome] + Menaquinol 8 [cytoplasm]. Formate Dehydrogenase (menaquinone-8) (periplasm), encoded by (fdnG [b1474] and fdnI [b1476] and fdnH [b1475]) or (fdoH [b3893] and fdoG [b3894] and fdoI [b3892]).
- 2 O2 + Menaquinol 8 => 2 Superoxide anion + 2 H+ + Menaquinone 8 in the cytoplasm. quinol monooxygenase (menaquinol 8), encoded by ygiN [b3029].

Genes: glpC, glpB, glpA, glpD, poxB, ndh, wrbA, kefF, yieF, ynfG, ynfH, ynfF, ynfE, dmsB, dmsC, dmsA, caiB, caiD, trxB, trxA, trxC, sthA, nirD, nirB, narY, narZ, narW, narV, narG, narI, narJ, narH, pntB, pntA, torA, torC, torZ, torY, appC, appB, cydB, cydA, cydX, atpI, atpC, atpG, atpH, atpA, atpD, atpB, atpF, atpE, gcd, yliI, hyaB, hyaC, hyaA, hybC, hybO, hybA, hybB, ppk, ykgE, ykgG, ykgF, lldD, mdaB, dld, ygiN, hycD, hycC, hycB, hycF, hycE, hycG, cyoA, cyoB, cyoD, cyoC, sdhC, sdhD, sdhA, sdhB, nuoK, nuoM, nuoF, nuoH, nuoL, nuoA, nuoN, nuoB, nuoG, nuoI, nuoC, nuoJ, nuoE, caiC, fdoH, fdoG, fdoI, fdnG, fdnI, fdnH

Subsystem: Oxidative Phosphorylation